Arginine and proline metabolism in Yarrowia lipolytica CLIB122
Subsystem of blankName (JBiaggi/GECKO), a genome-scale metabolic model of Yarrowia lipolytica CLIB122. It holds 47 reactions and 28 genes.

1. spermine synthase
   S-adenosylmethioninamine + spermidine + 0.60277 prot_Q6C706 → H+_p+1 + 5'-S-methyl-5'-thioadenosine + spermine  (cytoplasm)
   Genes: YALI0E04763g

2. L-glutamate 5-semialdehyde dehydratase (reversible)
   H+_p+1 + H2O + 1-pyrroline-5-carboxylate + 0.844042 prot_standard → L-glutamic 5-semialdehyde  (cytoplasm)

3. L-glutamate 5-semialdehyde dehydratase
   L-glutamic 5-semialdehyde + 0.844042 prot_standard → H+_p+1 + H2O + 1-pyrroline-5-carboxylate  (cytoplasm)

4. allophanate hydrolase
   3 H+_p+1 + urea-1-carboxylic acid + H2O + 0.595087 prot_Q6CEM0 → 2 ammonium + 2 CO2  (cytoplasm)
   Genes: YALI0B14619g

5. allophanate hydrolase
   3 H+_p+1 + urea-1-carboxylic acid + H2O + 1.59473 prot_Q6C6Q4 → 2 ammonium + 2 CO2  (cytoplasm)
   Genes: YALI0E07271g

6. allophanate hydrolase
   3 H+_p+1 + urea-1-carboxylic acid + H2O + 5.94452 prot_Q6C3G2 → 2 ammonium + 2 CO2  (cytoplasm)
   Genes: YALI0E35156g

7. argininosuccinate synthase (reversible)
   H+_p+1 + diphosphate + (N(omega)-L-arginino)succinic acid + AMP → ATP + L-aspartate + L-citrulline  (cytoplasm)
   Genes: YALIUNK2

8. argininosuccinate synthase
   ATP + L-aspartate + L-citrulline → H+_p+1 + diphosphate + (N(omega)-L-arginino)succinic acid + AMP  (cytoplasm)
   Genes: YALIUNK2

9. glutamate-5-semialdehyde dehydrogenase
   H+_p+1 + NADPH + L-gamma-glutamyl phosphate + 0.462721 prot_Q6C421 → phosphate + NADP(+) + L-glutamic 5-semialdehyde  (cytoplasm)
   Genes: YALI0E30481g

10. L-Glutamate 5-semialdehyde:NAD+ oxidoreductase
   NAD + H2O + L-glutamic 5-semialdehyde + 1.82345 prot_Q6C391 → H+_p+1 + NADH + L-glutamate  (cytoplasm)
   Genes: YALI0F01672g

11. L-hydroxyproline reductase (NADP)
   2 H+_p+1 + NADPH + 1-pyrroline-3-hydroxy-5-carboxylic acid + 0.00216493 prot_Q6CEN0 → NADP(+) + L-proline  (cytoplasm)
   Genes: YALI0B14399g

12. ornithine decarboxylase
   H+_p+1 + ornithine + 0.852324 prot_F2Z6G2 → CO2 + putrescine  (cytoplasm)
   Genes: YALI0B11330g

13. pyrroline-5-carboxylate reductase
   2 H+_p+1 + NADPH + 1-pyrroline-5-carboxylate + 0.00216493 prot_Q6CEN0 → NADP(+) + L-proline  (cytoplasm)
   Genes: YALI0B14399g

14. L-Glutamate 5-semialdehyde:NAD+ oxidoreductase (reversible)
   H+_p+1 + NADH + L-glutamate + 2.65884 prot_Q6C391 → NAD + H2O + L-glutamic 5-semialdehyde  (cytoplasm)
   Genes: YALI0F01672g

15. L-Glutamate 5-semialdehyde:NAD+ oxidoreductase
   NAD + H2O + L-glutamic 5-semialdehyde + 1.04982 prot_Q6C8M9 → H+_p+1 + NADH + L-glutamate  (cytoplasm)
   Genes: YALI0D18381g

16. L-Glutamate 5-semialdehyde:NAD+ oxidoreductase (reversible)
   H+_p+1 + NADH + L-glutamate + 1.79121 prot_Q6C8M9 → NAD + H2O + L-glutamic 5-semialdehyde  (cytoplasm)
   Genes: YALI0D18381g

17. L-Glutamate 5-semialdehyde:NAD+ oxidoreductase
   NAD + H2O + L-glutamic 5-semialdehyde + 11.2887 prot_Q6CEN5 → H+_p+1 + NADH + L-glutamate  (cytoplasm)
   Genes: YALI0B14289g

18. L-Glutamate 5-semialdehyde:NAD+ oxidoreductase (reversible)
   H+_p+1 + NADH + L-glutamate + 14.4557 prot_Q6CEN5 → NAD + H2O + L-glutamic 5-semialdehyde  (cytoplasm)
   Genes: YALI0B14289g

19. glutamate 5-kinase
   ATP + L-glutamate + 5.76256 prot_Q6CGH7 → ADP + L-gamma-glutamyl phosphate  (cytoplasm)
   Genes: YALI0A19206g

20. argininosuccinate lyase
   (N(omega)-L-arginino)succinic acid + 3.51281 prot_Q6C7P9 → fumarate + L-arginine  (cytoplasm)
   Genes: YALI0D26367g

21. argininosuccinate lyase (reversible)
   fumarate + L-arginine + 3.07014 prot_Q6C7P9 → (N(omega)-L-arginino)succinic acid  (cytoplasm)
   Genes: YALI0D26367g

22. arginase
   L-arginine + H2O + 0.895448 prot_Q6C6P6 → urea + ornithine  (cytoplasm)
   Genes: YALI0E07535g

23. urea carboxylase
   ATP + bicarbonate + urea + 0.0193656 prot_Q6CEM0 → H+_p+1 + ADP + urea-1-carboxylic acid + phosphate  (cytoplasm)
   Genes: YALI0B14619g

24. urea carboxylase
   ATP + bicarbonate + urea + 0.052629 prot_Q6C6Q4 → H+_p+1 + ADP + urea-1-carboxylic acid + phosphate  (cytoplasm)
   Genes: YALI0E07271g

25. urea carboxylase
   ATP + bicarbonate + urea + 0.203484 prot_Q6C3G2 → H+_p+1 + ADP + urea-1-carboxylic acid + phosphate  (cytoplasm)
   Genes: YALI0E35156g

26. ornithine carbamoyltransferase
   ornithine + carbamoyl phosphate + 0.00295515 prot_Q6C924 → H+_p+1 + L-citrulline + phosphate  (cytoplasm)
   Genes: YALI0D14894g

27. ornithine transaminase
   ornithine + 2-oxoglutarate + 4.18063 prot_Q6CD21 → L-glutamate + L-glutamic 5-semialdehyde  (cytoplasm)
   Genes: YALI0C04433g

28. spermine synthase
   S-adenosylmethioninamine + spermidine + 0.402019 prot_Q6C3P7 → H+_p+1 + 5'-S-methyl-5'-thioadenosine + spermine  (cytoplasm)
   Genes: YALI0E33143g

29. amidase
   4-guanidinobutanamide + H2O + 1.07326 prot_Q6C0M4 → 4-guanidinobutanoic acid + ammonium  (cytoplasm)
   Genes: YALI0F23441g

30. Aminobutyraldehyde dehydrogenase
   H2O [mitochondrion] + NAD [mitochondrion] + 4-aminobutanal [mitochondrion] + 1.49805 prot_Q6C9V7 [cytoplasm] → 2 H+_p+1 [mitochondrion] + NADH [mitochondrion] + gamma-aminobutyrate [mitochondrion]
   Genes: YALI0D07942g

31. L-4-hydroxyglutamate semialdehyde dehydrogenase (reversible)
   2 H+_p+1 [mitochondrion] + NADH [mitochondrion] + erythro-4-hydroxy-L-glutamic acid [mitochondrion] + 0.750915 prot_Q6CF74 [cytoplasm] → H2O [mitochondrion] + NAD [mitochondrion] + L-4-hydroxyglutamic semialdehyde [mitochondrion]
   Genes: YALI0B09647g

32. L-4-hydroxyglutamate semialdehyde dehydrogenase
   H2O [mitochondrion] + NAD [mitochondrion] + L-4-hydroxyglutamic semialdehyde [mitochondrion] + 1.20448 prot_Q6CF74 [cytoplasm] → 2 H+_p+1 [mitochondrion] + NADH [mitochondrion] + erythro-4-hydroxy-L-glutamic acid [mitochondrion]
   Genes: YALI0B09647g

33. N-acetyl-g-glutamyl-phosphate reductase
   NADPH [mitochondrion] + N-acetyl-L-gamma-glutamyl phosphate [mitochondrion] + H+_p+1 [mitochondrion] + 7.26785 prot_Q6CE87 [cytoplasm] → NADP(+) [mitochondrion] + 2-acetamido-5-oxopentanoate [mitochondrion] + phosphate [mitochondrion]
   Genes: YALI0B17666g

34. acteylornithine transaminase
   2-acetamido-5-oxopentanoate [mitochondrion] + L-glutamate [mitochondrion] + 0.185462 prot_Q6C846 [cytoplasm] → 2-oxoglutarate [mitochondrion] + N(2)-acetyl-L-ornithine [mitochondrion]
   Genes: YALI0D22847g

35. L-erythro-4-hydroxyglutamate:2-oxoglutarate aminotransferase
   2-oxoglutarate [mitochondrion] + erythro-4-hydroxy-L-glutamic acid [mitochondrion] + 0.0410524 prot_Q6CFZ7 [cytoplasm] → L-glutamate [mitochondrion] + 4-hydroxy-2-oxoglutarate [mitochondrion]
   Genes: YALI0B02178g

36. N-acteylglutamate synthase
   L-glutamate [mitochondrion] + acetyl-CoA [mitochondrion] + 49.5759 prot_Q6CEE1 [cytoplasm] → N-acetyl-L-glutamate [mitochondrion] + H+_p+1 [mitochondrion] + CoA [mitochondrion]
   Genes: YALI0B16390g

37. acetylglutamate kinase
   N-acetyl-L-glutamate [mitochondrion] + ATP [mitochondrion] + 3.38427 prot_Q6CE87 [cytoplasm] → ADP [mitochondrion] + N-acetyl-L-gamma-glutamyl phosphate [mitochondrion]
   Genes: YALI0B17666g

38. N-acteylglutamate synthase
   L-glutamate [mitochondrion] + acetyl-CoA [mitochondrion] + 3.38896 prot_Q6C627 [cytoplasm] → N-acetyl-L-glutamate [mitochondrion] + H+_p+1 [mitochondrion] + CoA [mitochondrion]
   Genes: YALI0E13057g

39. ornithine transacetylase
   N(2)-acetyl-L-ornithine [mitochondrion] + L-glutamate [mitochondrion] + 2.09867 prot_Q6C627 [cytoplasm] → N-acetyl-L-glutamate [mitochondrion] + ornithine [mitochondrion]
   Genes: YALI0E13057g

40. L-erythro-4-hydroxyglutamate:2-oxoglutarate aminotransferase
   2-oxoglutarate [mitochondrion] + erythro-4-hydroxy-L-glutamic acid [mitochondrion] + 0.0407333 prot_Q6BZZ9 [cytoplasm] → L-glutamate [mitochondrion] + 4-hydroxy-2-oxoglutarate [mitochondrion]
   Genes: YALI0F29337g

41. Aminobutyraldehyde dehydrogenase
   H2O [mitochondrion] + NAD [mitochondrion] + 4-aminobutanal [mitochondrion] + 1.03007 prot_Q6C2W9 [cytoplasm] → 2 H+_p+1 [mitochondrion] + NADH [mitochondrion] + gamma-aminobutyrate [mitochondrion]
   Genes: YALI0F04444g

42. L-1-pyrroline-3-hydroxy-5-carboxylate dehydrogenase
   2 H2O [mitochondrion] + NAD [mitochondrion] + 1-pyrroline-3-hydroxy-5-carboxylic acid [mitochondrion] + 1.55819 prot_Q6CF74 [cytoplasm] → H+_p+1 [mitochondrion] + NADH [mitochondrion] + erythro-4-hydroxy-L-glutamic acid [mitochondrion]
   Genes: YALI0B09647g

43. L-erythro-4-hydroxyglutamate:2-oxoglutarate aminotransferase
   2-oxoglutarate + erythro-4-hydroxy-L-glutamic acid + 0.0410524 prot_Q6CFZ7 → L-glutamate + 4-hydroxy-2-oxoglutarate  (cytoplasm)
   Genes: YALI0B02178g

44. L-erythro-4-hydroxyglutamate:2-oxoglutarate aminotransferase
   2-oxoglutarate + erythro-4-hydroxy-L-glutamic acid + 0.0407333 prot_Q6BZZ9 → L-glutamate + 4-hydroxy-2-oxoglutarate  (cytoplasm)
   Genes: YALI0F29337g

45. L-erythro-4-hydroxyglutamate:2-oxoglutarate aminotransferase
   2-oxoglutarate [peroxisome] + erythro-4-hydroxy-L-glutamic acid [peroxisome] + 0.0410524 prot_Q6CFZ7 [cytoplasm] → L-glutamate [peroxisome] + 4-hydroxy-2-oxoglutarate [peroxisome]
   Genes: YALI0B02178g

46. L-erythro-4-hydroxyglutamate:2-oxoglutarate aminotransferase
   2-oxoglutarate [peroxisome] + erythro-4-hydroxy-L-glutamic acid [peroxisome] + 0.0407333 prot_Q6BZZ9 [cytoplasm] → L-glutamate [peroxisome] + 4-hydroxy-2-oxoglutarate [peroxisome]
   Genes: YALI0F29337g

47. proline oxidase (NAD)
   FAD [mitochondrion] + L-proline [mitochondrion] + 0.452728 prot_Q6CF75 [cytoplasm] → 1-pyrroline-5-carboxylate [mitochondrion] + FADH2 [mitochondrion]
   Genes: YALI0B09625g